Pentose phosphate pathway in Fusicatenibacter saccharivorans (metagenomic species pangenome msp_0154)
Subsystem of Gut microbiome atlas model msp_0154, a genome-scale metabolic model of Fusicatenibacter saccharivorans (metagenomic species pangenome msp_0154). It holds 15 reactions.
The model file names no subsystems; reactions are grouped by the subsystem or pathway that their identifiers have in BiGG, VMH, KEGG or MetaCyc, so a group may be only a fragment of its pathway.

1. D-Ribose 1,5-phosphomutase, EC 5.4.2.2, 5.4.2.7
   Ribose 1-phosphate <-> ribose-5-phosphate  (cytosol)

2. ATP:D-ribose-5-phosphate pyrophosphotransferase, EC 2.7.6.1
   ATP + ribose-5-phosphate -> AMP + PRPP  (cytosol)

3. D-Ribose-5-phosphate ketol-isomerase, EC 5.3.1.6
   ribose-5-phosphate <-> D-Ribulose5-phosphate  (cytosol)

4. D-Ribulose-5-phosphate 3-epimerase, EC 5.1.3.1
   D-Ribulose5-phosphate <-> D-Xylulose5-phosphate  (cytosol)

5. D-arabino-3-Hexulose 6-phosphate formaldehyde-lyase, EC 4.1.2.-
   Formaldehyde + D-Ribulose5-phosphate -> D-arabino-6-Phospho-hex-3-ulose  (cytosol)

6. beta-D-Glucose:NAD+ 1-oxoreductase, EC 1.1.1.47
   NAD + beta-D-Glucose <-> NADH + H+ + Gluconolactone  (cytosol)

7. beta-D-Glucose:NADP+ 1-oxoreductase, EC 1.1.1.47
   NADP + beta-D-Glucose <-> NADPH + H+ + Gluconolactone  (cytosol)

8. ATP:2-dehydro-3-deoxy-D-gluconate 6-phosphotransferase, EC 2.7.1.45
   ATP + 2-keto-3-deoxygluconate -> ADP + 2-Keto-3-deoxy-6-phosphogluconate  (cytosol)

9. 2-dehydro-3-deoxy-D-gluconate-6-phosphate, EC 4.1.2.14
   2-Keto-3-deoxy-6-phosphogluconate <-> Pyruvate + Glyceraldehyde3-phosphate  (cytosol)

10. 2-Deoxy-D-ribose-5-phosphate acetaldehyde-lyase, EC 4.1.2.4
   deoxyribose-5-phosphate <-> Acetaldehyde + Glyceraldehyde3-phosphate  (cytosol)

11. Sedoheptulose-7-phosphate:D-glyceraldehyde-3-phosphate, EC 2.2.1.1
   Glyceraldehyde3-phosphate + Sedoheptulose7-phosphate -> ribose-5-phosphate + D-Xylulose5-phosphate  (cytosol)

12. Sedoheptulose-7-phosphate:D-glyceraldehyde-3-phosphate, EC 2.2.1.2
   Glyceraldehyde3-phosphate + Sedoheptulose7-phosphate <-> D-fructose-6-phosphate + D-Erythrose4-phosphate  (cytosol)

13. 6-Phospho-D-glucono-1,5-lactone lactonohydrolase, EC 3.1.1.31
   H2O + 6-phospho-D-glucono-1-5-lactone -> H+ + 6-Phospho-D-gluconate  (cytosol)

14. 2-Deoxy-D-ribose 1-phosphate 1,5-phosphomutase, EC 5.4.2.7
   deoxyribose-1-phosphate <-> deoxyribose-5-phosphate  (cytosol)

15. glycerate kinase, EC 2.7.1.31
   ATP + Glycerate -> ADP + 2-Phospho-D-glycerate  (cytosol)